Lactobacillus salivarius strain An63 (Tjmoutinho/Lactobacillus): genome-scale metabolic model of Ligilactobacillus salivarius
File 1624.76.xml in the GitHub repository Tjmoutinho/Lactobacillus.

The model has 1025 reactions, 1094 metabolites and 472 genes. Metabolites by compartment: cytosol 1009, extracellular 85.
The model file names no subsystems; reactions are grouped by the subsystem or pathway that their identifiers have in BiGG, VMH, KEGG or MetaCyc, so a group may be only a fragment of its pathway.

Subsystems (reactions, genes):
- Reactions with no subsystem: 284, 199
- Transport: 92, 55
- Exchange and demand reactions: 86, 0
- Purine metabolism: 44, 34
- Pyrimidine metabolism: 39, 34
- Porphyrin and chlorophyll metabolism: 24, 2
- Glycolysis / Gluconeogenesis: 22, 28
- Glycine, serine and threonine metabolism: 18, 20
- Fatty acid biosynthesis: 18, 5
- Amino sugar and nucleotide sugar metabolism: 17, 20
- Arginine and proline metabolism: 13, 11
- Galactose metabolism: 13, 14
- Pentose phosphate pathway: 13, 16
- Ubiquinone and other terpenoid-quinone biosynthesis: 12, 6
- Pantothenate and CoA biosynthesis: 11, 6
- Alanine, aspartate and glutamate metabolism: 11, 13
- Cysteine and methionine metabolism: 11, 11
- Glycerophospholipid metabolism: 10, 9
- Fructose and mannose metabolism: 10, 12
- One carbon pool by folate: 10, 6
- Pyruvate metabolism: 9, 12
- Propanoate metabolism: 8, 10
- Primary bile acid biosynthesis: 8, 4
- Starch and sucrose metabolism: 8, 7
- Terpenoid backbone biosynthesis: 8, 8
- Nicotinate and nicotinamide metabolism: 8, 7
- Peptidoglycan biosynthesis: 7, 4
- Streptomycin biosynthesis: 7, 8
- Fatty acid elongation: 7, 1
- Lysine biosynthesis: 7, 4
- Vitamin B6 metabolism: 7, 5
- Folate biosynthesis: 7, 3
- Pentose and glucuronate interconversions: 7, 9
- Naphthalene degradation: 7, 4
- Anthocyanin biosynthesis: 6, 1
- Thiamine metabolism: 6, 5
- Geraniol degradation: 5, 3
- Glutathione metabolism: 4, 4
- Phenylalanine metabolism: 4, 4
- Glycerolipid metabolism: 4, 6
- Atrazine degradation: 4, 3
- Valine, leucine and isoleucine degradation: 4, 2
- Retinol metabolism: 4, 4
- Glyoxylate and dicarboxylate metabolism: 4, 3
- Histidine metabolism: 4, 4
- Sphingolipid metabolism: 3, 2
- Methane metabolism: 3, 5
- alpha-Linolenic acid metabolism: 3, 1
- Taurine and hypotaurine metabolism: 3, 5
- Fatty Acid Degradation: 3, 4
- Steroid biosynthesis: 3, 1
- Carbon fixation in photosynthetic organisms: 3, 4
- D-Alanine metabolism: 3, 3
- Phenylalanine, tyrosine and tryptophan biosynthesis: 3, 3
- Drug metabolism - cytochrome P450: 3, 3
- Tryptophan metabolism: 3, 2
- D-Glutamine and D-glutamate metabolism: 3, 3
- Limonene and pinene degradation: 2, 1
- glycerol-3-phosphate to cytochrome bo oxidase electron transfer: 2, 1
- beta-Alanine metabolism: 2, 2
- Ascorbate and aldarate metabolism: 2, 2
- Inositol phosphate metabolism: 2, 1
- Riboflavin metabolism: 2, 1
- Aminobenzoate degradation: 2, 2
- Ether lipid metabolism: 2, 1
- superpathway of chorismate metabolism: 2, 1
- Polycyclic aromatic hydrocarbon degradation: 2, 1
- Lysine degradation: 2, 1
- Chloroalkane and chloroalkene degradation: 2, 3
- Carotenoid biosynthesis: 2, 4
- Glycosphingolipid biosynthesis - ganglio series: 2, 2
- Drug metabolism - other enzymes: 2, 2
- Tyrosine metabolism: 2, 5
- Benzoate degradation: 1, 1
- S-adenosyl-L-methionine cycle I: 1, 1
- (aminomethyl)phosphonate degradation: 1, 1
- Phosphonate and phosphinate metabolism: 1, 1
- pyruvate fermentation to opines: 1, 1
- L-proline biosynthesis II (from arginine): 1, 2
- poly(ribitol phosphate) wall teichoic acid biosynthesis I (B. subtilis): 1, 1
- fructan biosynthesis: 1, 1
- glycerol degradation I: 1, 3
- citrate lyase activation: 1, 1
- Butirosin and neomycin biosynthesis: 1, 1
- Clavulanic acid biosynthesis: 1, 2
- acetyl-CoA fermentation to butanoate II: 1, 1
- Synthesis and degradation of ketone bodies: 1, 1
- Lipoic acid metabolism: 1, 1
- succinoglycan biosynthesis: 1, 1
- Flavone and flavonol biosynthesis: 1, 1
- Butanoate metabolism: 1, 1
- rubber biosynthesis: 1, 1
- Nitrogen metabolism: 1, 1
- sophoraflavanone G biosynthesis: 1, 1
- galactitol degradation: 1, 2
- glycerol degradation V: 1, 3
- heterolactic fermentation: 1, 1
- ATP biosynthesis: 1, 5
- Citrate cycle (TCA cycle): 1, 1
- Lipopolysaccharide biosynthesis: 1, 1
- superpathway of methylglyoxal degradation: 1, 2
- aerobic respiration I (cytochrome c): 1, 3
- lactose degradation II: 1, 1
- Toluene degradation: 1, 1
- Cyanoamino acid metabolism: 1, 1
- Metabolism of xenobiotics by cytochrome P450: 1, 3
- L-methionine salvage from L-homocysteine: 1, 1
- L-lysine biosynthesis V: 1, 1
- Styrene degradation: 1, 1
- C5-Branched dibasic acid metabolism: 1, 1
- sedoheptulose bisphosphate bypass: 1, 3
- pentose phosphate pathway (oxidative branch) I: 1, 1
- 2'-deoxymugineic acid phytosiderophore biosynthesis: 1, 1
- superpathway of pentose and pentitol degradation: 1, 1
- L-leucine degradation I: 1, 0
- L-isoleucine degradation I: 1, 0
- superpathway of ergosterol biosynthesis I: 1, 0
- enterobacterial common antigen biosynthesis: 1, 0

Biomass reaction GramPositiveBiomass auto biomass: 41.2914 ATP + 0.00793966 NAD + 0.00793966 NADP + 0.00793966 CoA + 0.00793966 FAD + 0.00793966 Pyridoxal phosphate + 0.00793966 S-Adenosyl-L-methionine + 0.261005 L-Glutamate + 0.00793966 Heme + 0.00793966 Mn2+ + 0.409331 Glycine + 0.00793966 Zn2+ + 0.267561 L-Alanine + 0.0424026 GTP + 0.323695 L-Lysine + 0.148326 L-Aspartate + 0.00793966 GSH + 0.00793966 Sulfate + 0.193398 L-Arginine + 0.0261242 CTP + 0.261005 L-Glutamine + 0.216753 L-Serine + 0.00793966 TPP + 0.00793966 Cu2+ + 0.113498 L-Methionine + 0.0282247 UTP + 0.00793966 Ca2+ + 0.0544956 L-Tryptophan + 0.176189 L-Phenylalanine + 41.257 H+ + 0.11104 L-Tyrosine + 0.056954 L-Cysteine + 0.00793966 Tetrahydrofolate + 0.00793966 Cl- + 0.34746 L-Leucine + 0.0180944 dATP + 0.00793966 Putrescine + 0.0819482 L-Histidine + 0.161028 L-Proline + 0.148326 L-Asparagine + 0.00793966 Co2+ + 0.307716 L-Valine + 0.186842 L-Threonine + 0.00793966 Calomide + 0.00793966 10-Formyltetrahydrofolate + 0.00793966 K+ + 0.00793966 Riboflavin + 0.00878379 dGTP + 0.00793966 Mg + 0.00793966 Spermidine + 0.270429 L-Isoleucine + 0.00793966 5-Methyltetrahydrofolate + 0.00878379 dCTP + 0.0180944 TTP + 0.00793966 Siroheme + 0.00180606 Bactoprenyl diphosphate + 0.00793966 Fe2+ + 0.00793966 fe3 + 0.00180606 tcam + 0.00793966 ACP + 0.00793966 2-Demethylmenaquinone 8 + 0.00793966 Menaquinone 8 + 0.00858713 phosphatidylethanolamine dioctadecanoyl + 0.00858713 Phosphatidylglycerol dioctadecanoyl + 0.00793966 Ubiquinone-8 + 0.00180606 Peptidoglycan polymer (n subunits) + 0.00180606 glycerol teichoic acid (n=45), linked, unsubstituted + 0.00180606 glycerol teichoic acid (n=45), linked, D-ala substituted + 0.00180606 glycerol teichoic acid (n=45), linked, glucose substituted + 0.00858713 Diisoheptadecanoylphosphatidylethanolamine + 0.00858713 Dianteisoheptadecanoylphosphatidylethanolamine + 0.00858713 Diisoheptadecanoylphosphatidylglycerol + 0.00858713 Dianteisoheptadecanoylphosphatidylglycerol + 0.00180606 Stearoyllipoteichoic acid (n=24), linked, unsubstituted + 0.00180606 Isoheptadecanoyllipoteichoic acid (n=24), linked, unsubstituted + 0.00180606 Anteisoheptadecanoyllipoteichoic acid (n=24), linked, unsubstituted + 0.00180606 Stearoyllipoteichoic acid (n=24), linked, glucose substituted + 0.00180606 Isoheptadecanoyllipoteichoic acid (n=24), linked, glucose substituted + 0.00180606 Anteisoheptadecanoyllipoteichoic acid (n=24), linked, glucose substituted + 0.00180606 Stearoyllipoteichoic acid (n=24), linked, N-acetyl-D-glucosamine + 0.00180606 Isoheptadecanoyllipoteichoic acid (n=24), linked, N-acetyl-D-glucosamine + 0.00180606 Anteisoheptadecanoyllipoteichoic acid (n=24), linked, N-acetyl-D-glucosamine + 0.00180606 Stearoyllipoteichoic acid (n=24), linked, D-alanine substituted + 0.00180606 Isoheptadecanoyllipoteichoic acid (n=24), linked, D-alanine substituted + 0.00180606 Anteisoheptadecanoyllipoteichoic acid (n=24), linked, D-alanine substituted + 0.00858713 Stearoylcardiolipin (B. subtilis) + 0.00858713 Isoheptadecanoylcardiolipin (B. subtilis) + 0.00858713 Anteisoheptadecanoylcardiolipin (B. subtilis) + Protein biosynthesis + DNA replication + RNA transcription => 45.354 H2O + 41.257 ADP + 41.2491 Phosphate + 0.184903 PPi + 0.00793966 Dimethylbenzimidazole + 0.00793966 Cobinamide + Biomass + 0.00793966 apo-ACP + 0.00722423 Peptidoglycan polymer (n-1 subunits)